Pathway: Biosynthesis of secondary metabolites - Eutrema salsugineum (saltwater cress) (part 1 of 7)
KEGG pathway eus01110
Organism: Eutrema salsugineum (saltwater cress) (Eukaryotes > Plants > Eudicots > Mustard family)
Derived from the reference map by orthology, which does not show that the pathway is active here.
Class: Pathway map

## Phytosterol biosynthesis, squalene 2,3-epoxide => campesterol/sitosterol (module M00917, complete in this genome)
(1) (S)-2,3-Epoxysqualene <=> Cycloartenol (R03200, EC 5.4.99.8). Catalysed by cycloartenol synthase: EUTSA_v10002412mg, EUTSA_v10003155mg.
(2) Cycloartenol <=> 24-Methylidenecycloartanol. Cycloartenol + S-Adenosyl-L-methionine <=> 24-Methylidenecycloartanol + S-Adenosyl-L-homocysteine (R07481, EC 2.1.1.41). Catalysed by sterol 24-C-methyltransferase: EUTSA_v10014014mg.
(3) 24-Methylidenecycloartanol <=> 3beta-Hydroxy-4beta,14alpha-dimethyl-9beta,19-cyclo-5alpha-ergost-24(24(1))-en-4alpha-carboxylate. 24-Methylidenecycloartanol + 6 Ferrocytochrome b5 + 3 Oxygen + 6 H+ <=> 3beta-Hydroxy-4beta,14alpha-dimethyl-9beta,19-cyclo-5alpha-ergost-24(24(1))-en-4alpha-carboxylate + 6 Ferricytochrome b5 + 4 H2O (R12377, EC 1.14.18.10). Catalysed by plant 4,4-dimethylsterol C-4alpha-methyl-monooxygenase: EUTSA_v10024722mg, EUTSA_v10025849mg, EUTSA_v10028846mg.
(4) 3beta-Hydroxy-4beta,14alpha-dimethyl-9beta,19-cyclo-5alpha-ergost-24(24(1))-en-4alpha-carboxylate <=> Cycloeucalenone. 3beta-Hydroxy-4beta,14alpha-dimethyl-9beta,19-cyclo-5alpha-ergost-24(24(1))-en-4alpha-carboxylate + NAD+ <=> Cycloeucalenone + NADH + CO2 + H+ (R12371, EC 1.1.1.418). Catalysed by plant 3beta-hydroxysteroid-4alpha-carboxylate 3-dehydrogenase: EUTSA_v10001381mg, EUTSA_v10001949mg, EUTSA_v10011495mg.
(5) Cycloeucalenone <=> Cycloeucalenol. Reaction R12399. No gene is listed for this step.
(6) Cycloeucalenol <=> Obtusifoliol (R03775, EC 5.5.1.9). Catalysed by cycloeucalenol cycloisomerase: EUTSA_v10014300mg.
(7) Obtusifoliol <=> 4alpha-Methyl-5alpha-ergosta-8,14,24(28)-trien-3beta-ol. Obtusifoliol + 3 [Reduced NADPH---hemoprotein reductase] + 3 Oxygen <=> 4alpha-Methyl-5alpha-ergosta-8,14,24(28)-trien-3beta-ol + Formate + 3 [Oxidized NADPH---hemoprotein reductase] + 4 H2O (R05731, EC 1.14.14.154). Catalysed by sterol 14alpha-demethylase: EUTSA_v10007480mg.
(8) 4alpha-Methyl-5alpha-ergosta-8,14,24(28)-trien-3beta-ol <=> 4alpha-Methylfecosterol. 4alpha-Methyl-5alpha-ergosta-8,14,24(28)-trien-3beta-ol + NADPH + H+ <=> 4alpha-Methylfecosterol + NADP+ (R07483, EC 1.3.1.70). Catalysed by Delta14-sterol reductase: EUTSA_v10010464mg.
(9) 4alpha-Methylfecosterol <=> 24-Methylenelophenol (R07484, EC 5.3.3.5). Catalysed by cholestenol Delta-isomerase: EUTSA_v10008732mg.
(10) 24-Methylenelophenol <=> 24-Ethylidenelophenol. S-Adenosyl-L-methionine + 24-Methylenelophenol <=> S-Adenosyl-L-homocysteine + 24-Ethylidenelophenol (R05776, EC 2.1.1.143). Catalysed by 24-methylenesterol C-methyltransferase: EUTSA_v10008036mg, EUTSA_v10018759mg.
(11) 24-Ethylidenelophenol <=> 4alpha-Carboxy-stigmasta-7,24(24(1))-dien-3beta-ol. 24-Ethylidenelophenol + 6 Ferrocytochrome b5 + 3 Oxygen + 6 H+ <=> 4alpha-Carboxy-stigmasta-7,24(24(1))-dien-3beta-ol + 6 Ferricytochrome b5 + 4 H2O (R12379, EC 1.14.18.11). Catalysed by plant 4alpha-monomethylsterol monooxygenase: EUTSA_v10008485mg, EUTSA_v10017113mg.
(12) 4alpha-Carboxy-stigmasta-7,24(24(1))-dien-3beta-ol <=> Avenastenone. 4alpha-Carboxy-stigmasta-7,24(24(1))-dien-3beta-ol + NAD+ <=> Avenastenone + NADH + CO2 + H+ (R12376, EC 1.1.1.418). Catalysed by plant 3beta-hydroxysteroid-4alpha-carboxylate 3-dehydrogenase: EUTSA_v10001381mg, EUTSA_v10001949mg, EUTSA_v10011495mg.
(13) Avenastenone <=> Delta7-Avenasterol. Reaction R12401. No gene is listed for this step.
(14) Delta7-Avenasterol <=> 5-Dehydroavenasterol. Delta7-Avenasterol + 2 Ferrocytochrome b5 + Oxygen + 2 H+ <=> 5-Dehydroavenasterol + 2 Ferricytochrome b5 + 2 H2O (R07486, EC 1.14.19.20). Catalysed by Delta7-sterol 5-desaturase: EUTSA_v10011706mg, EUTSA_v10021274mg, EUTSA_v10021293mg.
(15) 5-Dehydroavenasterol <=> Isofucosterol (R07487, EC 1.3.1.21). Catalysed by 7-dehydrocholesterol reductase: EUTSA_v10011498mg.
(16) Isofucosterol <=> beta-Sitosterol. Isofucosterol + NADPH + H+ <=> beta-Sitosterol + NADP+ (R07488, EC 1.3.1.-). Catalysed by Delta24-sterol reductase: EUTSA_v10020412mg.
(17) From the product of step 9: 24-Methylenelophenol <=> 3beta-Hydroxyergosta-7,24(24(1))-dien-4alpha-carboxylate. 24-Methylenelophenol + 6 Ferrocytochrome b5 + 3 Oxygen + 6 H+ <=> 3beta-Hydroxyergosta-7,24(24(1))-dien-4alpha-carboxylate + 6 Ferricytochrome b5 + 4 H2O (R12378, EC 1.14.18.11). Catalysed by plant 4alpha-monomethylsterol monooxygenase: EUTSA_v10008485mg, EUTSA_v10017113mg.
(18) 3beta-Hydroxyergosta-7,24(24(1))-dien-4alpha-carboxylate <=> Episterone. 3beta-Hydroxyergosta-7,24(24(1))-dien-4alpha-carboxylate + NAD+ <=> Episterone + NADH + CO2 + H+ (R12375, EC 1.1.1.418). Catalysed by plant 3beta-hydroxysteroid-4alpha-carboxylate 3-dehydrogenase: EUTSA_v10001381mg, EUTSA_v10001949mg, EUTSA_v10011495mg.
(19) Episterone <=> Episterol. Reaction R12400. No gene is listed for this step.
(20) Episterol <=> 5-Dehydroepisterol. Episterol + 2 Ferrocytochrome b5 + Oxygen + 2 H+ <=> 5-Dehydroepisterol + 2 Ferricytochrome b5 + 2 H2O (R07491, EC 1.14.19.20). Catalysed by Delta7-sterol 5-desaturase: EUTSA_v10011706mg, EUTSA_v10021274mg, EUTSA_v10021293mg.
(21) 5-Dehydroepisterol <=> 24-Methylenecholesterol (R07492, EC 1.3.1.21). Catalysed by 7-dehydrocholesterol reductase: EUTSA_v10011498mg.
(22) 24-Methylenecholesterol <=> Campesterol. 24-Methylenecholesterol + NADPH + H+ <=> Campesterol + NADP+ (R07493, EC 1.3.1.-). Catalysed by Delta24-sterol reductase: EUTSA_v10020412mg.

## Jasmonic acid biosynthesis (module M00113, complete in this genome)
(1) (9Z,12Z,15Z)-Octadecatrienoic acid <=> 13(S)-HPOT. (9Z,12Z,15Z)-Octadecatrienoic acid + Oxygen <=> 13(S)-HPOT (R07869, EC 1.13.11.12). Catalysed by lipoxygenase: EUTSA_v10000639mg, EUTSA_v10006732mg, EUTSA_v10018089mg, EUTSA_v10018091mg, EUTSA_v10022540mg.
(2) 13(S)-HPOT <=> (9Z,15Z)-(13S)-12,13-Epoxyoctadeca-9,11,15-trienoic acid. 13(S)-HPOT <=> (9Z,15Z)-(13S)-12,13-Epoxyoctadeca-9,11,15-trienoic acid + H2O (R07863, EC 4.2.1.92). Catalysed by hydroperoxide dehydratase: EUTSA_v10003180mg.
(3) (9Z,15Z)-(13S)-12,13-Epoxyoctadeca-9,11,15-trienoic acid <=> (9S,13S,15Z)-12-Oxophyto-10,15-dienoate (R03402, EC 5.3.99.6). Catalysed by allene oxide cyclase: EUTSA_v10004810mg, EUTSA_v10004824mg, EUTSA_v10008630mg.
(4) (9S,13S,15Z)-12-Oxophyto-10,15-dienoate <=> (9S,13S,15Z)-12-Oxo-10,11-dihydrophyto-15-enoate. (9S,13S,15Z)-12-Oxo-10,11-dihydrophyto-15-enoate + NADP+ <=> (9S,13S,15Z)-12-Oxophyto-10,15-dienoate + NADPH + H+ (R03401, EC 1.3.1.42). Catalysed by 12-oxophytodienoic acid reductase: EUTSA_v10002563mg, EUTSA_v10009352mg, EUTSA_v10009775mg, EUTSA_v10013817mg, EUTSA_v10018727mg.
(5) (9S,13S,15Z)-12-Oxo-10,11-dihydrophyto-15-enoate <=> OPC8-CoA. ATP + (9S,13S,15Z)-12-Oxo-10,11-dihydrophyto-15-enoate + CoA <=> AMP + Diphosphate + OPC8-CoA (R07887, EC 6.2.1.-). Catalysed by OPC-8:0 CoA ligase 1: EUTSA_v10007257mg, EUTSA_v10007270mg, EUTSA_v10007272mg, EUTSA_v10007280mg, EUTSA_v10007285mg, EUTSA_v10007637mg.
(6) OPC8-CoA <=> trans-2-Enoyl-OPC8-CoA. OPC8-CoA + FAD <=> trans-2-Enoyl-OPC8-CoA + FADH2 (R07888, EC 1.3.3.6). Catalysed by acyl-CoA oxidase: EUTSA_v10003747mg, EUTSA_v10006988mg, EUTSA_v10009440mg, EUTSA_v10010388mg, EUTSA_v10016360mg, EUTSA_v10024621mg.
(7) trans-2-Enoyl-OPC8-CoA <=> 3-Oxo-OPC8-CoA. 3-Hydroxy-OPC8-CoA <=> trans-2-Enoyl-OPC8-CoA + H2O (R07889, EC 4.2.1.17). Catalysed by enoyl-CoA hydratase/3-hydroxyacyl-CoA dehydrogenase: EUTSA_v10020152mg, EUTSA_v10024533mg. Alternatively: 3-Hydroxy-OPC8-CoA + NAD+ <=> 3-Oxo-OPC8-CoA + NADH + H+ (R07890, EC 1.1.1.211, 1.1.1.35). Catalysed by enoyl-CoA hydratase/3-hydroxyacyl-CoA dehydrogenase: EUTSA_v10020152mg, EUTSA_v10024533mg.
(8) 3-Oxo-OPC8-CoA <=> OPC6-CoA. OPC6-CoA + Acetyl-CoA <=> CoA + 3-Oxo-OPC8-CoA (R07891, EC 2.3.1.16). Catalysed by acetyl-CoA acyltransferase 1: EUTSA_v10004174mg, EUTSA_v10016622mg.
(9) OPC6-CoA <=> trans-2-Enoyl-OPC6-CoA. OPC6-CoA + FAD <=> trans-2-Enoyl-OPC6-CoA + FADH2 (R07892, EC 1.3.3.6). Catalysed by acyl-CoA oxidase: EUTSA_v10003747mg, EUTSA_v10006988mg, EUTSA_v10009440mg, EUTSA_v10010388mg, EUTSA_v10016360mg, EUTSA_v10024621mg.
(10) trans-2-Enoyl-OPC6-CoA <=> 3-Oxo-OPC6-CoA. 3-Hydroxy-OPC6-CoA <=> trans-2-Enoyl-OPC6-CoA + H2O (R07893, EC 4.2.1.17). Catalysed by enoyl-CoA hydratase/3-hydroxyacyl-CoA dehydrogenase: EUTSA_v10020152mg, EUTSA_v10024533mg. Alternatively: 3-Hydroxy-OPC6-CoA + NAD+ <=> 3-Oxo-OPC6-CoA + NADH + H+ (R07894, EC 1.1.1.211, 1.1.1.35). Catalysed by enoyl-CoA hydratase/3-hydroxyacyl-CoA dehydrogenase: EUTSA_v10020152mg, EUTSA_v10024533mg.
(11) 3-Oxo-OPC6-CoA <=> OPC4-CoA. OPC4-CoA + Acetyl-CoA <=> CoA + 3-Oxo-OPC6-CoA (R07895, EC 2.3.1.16). Catalysed by acetyl-CoA acyltransferase 1: EUTSA_v10004174mg, EUTSA_v10016622mg.
(12) OPC4-CoA <=> trans-2-Enoyl-OPC4-CoA. OPC4-CoA + FAD <=> trans-2-Enoyl-OPC4-CoA + FADH2 (R07896, EC 1.3.3.6). Catalysed by acyl-CoA oxidase: EUTSA_v10003747mg, EUTSA_v10006988mg, EUTSA_v10009440mg, EUTSA_v10010388mg, EUTSA_v10016360mg, EUTSA_v10024621mg.
(13) trans-2-Enoyl-OPC4-CoA <=> 3-Oxo-OPC4-CoA. 3-Hydroxy-OPC4-CoA <=> trans-2-Enoyl-OPC4-CoA + H2O (R07897, EC 4.2.1.17). Catalysed by enoyl-CoA hydratase/3-hydroxyacyl-CoA dehydrogenase: EUTSA_v10020152mg, EUTSA_v10024533mg. Alternatively: 3-Hydroxy-OPC4-CoA + NAD+ <=> 3-Oxo-OPC4-CoA + NADH + H+ (R07898, EC 1.1.1.211, 1.1.1.35). Catalysed by enoyl-CoA hydratase/3-hydroxyacyl-CoA dehydrogenase: EUTSA_v10020152mg, EUTSA_v10024533mg.
(14) 3-Oxo-OPC4-CoA <=> (+)-7-Isojasmonic acid CoA. (+)-7-Isojasmonic acid CoA + Acetyl-CoA <=> CoA + 3-Oxo-OPC4-CoA (R07899, EC 2.3.1.16). Catalysed by acetyl-CoA acyltransferase 1: EUTSA_v10004174mg, EUTSA_v10016622mg.
(15) (+)-7-Isojasmonic acid CoA => (+)-7-Isojasmonic acid. Reaction R07902. No gene is listed for this step.

## Monolignol biosynthesis, phenylalanine/tyrosine => monolignol (module M00039, complete in this genome)
(1) L-Phenylalanine <=> trans-Cinnamate. L-Phenylalanine <=> trans-Cinnamate + Ammonia (R00697, EC 4.3.1.24). Catalysed by phenylalanine ammonia-lyase: EUTSA_v10010153mg, EUTSA_v10016314mg, EUTSA_v10020168mg.
(2) trans-Cinnamate <=> 4-Coumarate. trans-Cinnamate + [Reduced NADPH---hemoprotein reductase] + Oxygen <=> 4-Coumarate + [Oxidized NADPH---hemoprotein reductase] + H2O (R02253, EC 1.14.14.91). Catalysed by trans-cinnamate 4-monooxygenase: EUTSA_v10016544mg, EUTSA_v10016545mg.
(3) New starting compound: L-Tyrosine <=> 4-Coumarate. Reaction R00737. No gene is listed for this step.
(4) 4-Coumarate <=> p-Coumaroyl-CoA. ATP + 4-Coumarate + CoA <=> AMP + Diphosphate + p-Coumaroyl-CoA (R01616, EC 6.2.1.12). Catalysed by 4-coumarate--CoA ligase: EUTSA_v10000513mg, EUTSA_v10003983mg, EUTSA_v10011357mg, EUTSA_v10020403mg, EUTSA_v10020406mg, EUTSA_v10020439mg, EUTSA_v10022462mg, EUTSA_v10023400mg, EUTSA_v10024787mg, EUTSA_v10028562mg, EUTSA_v10028563mg.
(5) p-Coumaroyl-CoA <=> 4-Hydroxycinnamyl aldehyde. 4-Hydroxycinnamyl aldehyde + CoA + NADP+ <=> p-Coumaroyl-CoA + NADPH + H+ (R01615, EC 1.2.1.44). Catalysed by cinnamoyl-CoA reductase: EUTSA_v10008111mg, EUTSA_v10011653mg, EUTSA_v10014099mg, EUTSA_v10018849mg.
(6) 4-Hydroxycinnamyl aldehyde <=> 4-Coumaryl alcohol. 4-Hydroxycinnamyl aldehyde + NADPH + H+ <=> 4-Coumaryl alcohol + NADP+ (R07437, EC 1.1.1.195). Catalysed by cinnamyl-alcohol dehydrogenase: EUTSA_v10000712mg, EUTSA_v10018769mg, EUTSA_v10020991mg, EUTSA_v10025540mg, EUTSA_v10025545mg, EUTSA_v10025561mg, EUTSA_v10025563mg; cinnamyl-alcohol dehydrogenase: EUTSA_v10007327mg, EUTSA_v10016496mg.
(7) From the product of step 4: p-Coumaroyl-CoA <=> 4-Coumaroylshikimate. p-Coumaroyl-CoA + Shikimate <=> CoA + 4-Coumaroylshikimate (R02416, EC 2.3.1.133). Catalysed by shikimate O-hydroxycinnamoyltransferase: EUTSA_v10011497mg, EUTSA_v10013552mg, EUTSA_v10022690mg.
(8) 4-Coumaroylshikimate <=> 5-O-Caffeoylshikimic acid. 4-Coumaroylshikimate + [Reduced NADPH---hemoprotein reductase] + Oxygen <=> 5-O-Caffeoylshikimic acid + [Oxidized NADPH---hemoprotein reductase] + H2O (R06582, EC 1.14.14.96). Catalysed by 5-O-(4-coumaroyl)-D-quinate 3'-monooxygenase: EUTSA_v10016538mg.
(9) 5-O-Caffeoylshikimic acid <=> Caffeoyl-CoA. 5-O-Caffeoylshikimic acid + CoA <=> Caffeoyl-CoA + Shikimate (R07433, EC 2.3.1.133). Catalysed by shikimate O-hydroxycinnamoyltransferase: EUTSA_v10011497mg, EUTSA_v10013552mg, EUTSA_v10022690mg.
(10) Caffeoyl-CoA <=> Feruloyl-CoA. S-Adenosyl-L-methionine + Caffeoyl-CoA <=> S-Adenosyl-L-homocysteine + Feruloyl-CoA (R01942, EC 2.1.1.104). Catalysed by caffeoyl-CoA O-methyltransferase: EUTSA_v10008647mg, EUTSA_v10019589mg, EUTSA_v10026028mg, EUTSA_v10026121mg.
(11) Feruloyl-CoA <=> Coniferyl aldehyde. Coniferyl aldehyde + CoA + NADP+ <=> Feruloyl-CoA + NADPH + H+ (R02193, EC 1.2.1.44). Catalysed by cinnamoyl-CoA reductase: EUTSA_v10008111mg, EUTSA_v10011653mg, EUTSA_v10014099mg, EUTSA_v10018849mg.
(12) Coniferyl aldehyde <=> Coniferyl alcohol. Coniferyl alcohol + NADP+ <=> Coniferyl aldehyde + NADPH + H+ (R02593, EC 1.1.1.195). Catalysed by cinnamyl-alcohol dehydrogenase: EUTSA_v10000712mg, EUTSA_v10018769mg, EUTSA_v10020991mg, EUTSA_v10025540mg, EUTSA_v10025545mg, EUTSA_v10025561mg, EUTSA_v10025563mg; cinnamyl-alcohol dehydrogenase: EUTSA_v10007327mg, EUTSA_v10016496mg.
(13) From the product of step 11: Coniferyl aldehyde <=> 5-Hydroxyconiferaldehyde. Coniferyl aldehyde + NADPH + H+ + Oxygen <=> 5-Hydroxyconiferaldehyde + NADP+ + H2O (R06572, EC 1.14.13.-). Catalysed by ferulate-5-hydroxylase: EUTSA_v10022643mg, EUTSA_v10024928mg, EUTSA_v10027317mg.
(14) 5-Hydroxyconiferaldehyde <=> Sinapoyl aldehyde. 5-Hydroxyconiferaldehyde + S-Adenosyl-L-methionine <=> Sinapoyl aldehyde + S-Adenosyl-L-homocysteine (R06576, EC 2.1.1.68). Catalysed by caffeic acid 3-O-methyltransferase / acetylserotonin O-methyltransferase / flavone 3'-O-methyltransferase: EUTSA_v10013896mg, EUTSA_v10013897mg, EUTSA_v10013908mg, EUTSA_v10025520mg, EUTSA_v10025522mg, EUTSA_v10027501mg.
(15) Sinapoyl aldehyde <=> Sinapyl alcohol. Sinapyl alcohol + NADP+ <=> Sinapoyl aldehyde + NADPH + H+ (R03918, EC 1.1.1.195). Catalysed by cinnamyl-alcohol dehydrogenase: EUTSA_v10000712mg, EUTSA_v10018769mg, EUTSA_v10020991mg, EUTSA_v10025540mg, EUTSA_v10025545mg, EUTSA_v10025561mg, EUTSA_v10025563mg; cinnamyl-alcohol dehydrogenase: EUTSA_v10007327mg, EUTSA_v10016496mg.

## Tocopherol/tocotorienol biosynthesis, homogentisate + phytyl/geranylgeranyl-PP => tocopherol/tocotorienol (module M00112, complete in this genome)
(1) Phytyl diphosphate + Homogentisate <=> 2-Methyl-6-phytylquinol. Phytyl diphosphate + Homogentisate <=> 2-Methyl-6-phytylquinol + Diphosphate + CO2 (R07500, EC 2.5.1.115). Catalysed by homogentisate phytyltransferase / homogentisate geranylgeranyltransferase: EUTSA_v10022720mg.
(2) 2-Methyl-6-phytylquinol <=> 2,3-Dimethyl-5-phytylquinol. 2-Methyl-6-phytylquinol + S-Adenosyl-L-methionine <=> 2,3-Dimethyl-5-phytylquinol + S-Adenosyl-L-homocysteine (R07501, EC 2.1.1.295). Catalysed by MPBQ/MSBQ methyltransferase: EUTSA_v10006087mg.
(3) 2,3-Dimethyl-5-phytylquinol <=> gamma-Tocopherol (R07502, EC 5.5.1.24). Catalysed by tocopherol cyclase: EUTSA_v10025006mg.
(4) gamma-Tocopherol <=> alpha-Tocopherol. S-Adenosyl-L-methionine + gamma-Tocopherol <=> S-Adenosyl-L-homocysteine + alpha-Tocopherol (R07236, EC 2.1.1.95). Catalysed by tocopherol O-methyltransferase: EUTSA_v10018768mg.
(5) From the product of step 1: 2-Methyl-6-phytylquinol <=> delta-Tocopherol (R07503, EC 5.5.1.24). Catalysed by tocopherol cyclase: EUTSA_v10025006mg.
(6) delta-Tocopherol <=> beta-Tocopherol. delta-Tocopherol + S-Adenosyl-L-methionine <=> beta-Tocopherol + S-Adenosyl-L-homocysteine (R07504, EC 2.1.1.95). Catalysed by tocopherol O-methyltransferase: EUTSA_v10018768mg.
(7) From the substrate of step 1: Geranylgeranyl diphosphate + Homogentisate <=> 6-Geranylgeranyl-2-methylbenzene-1,4-diol. Geranylgeranyl diphosphate + Homogentisate <=> Diphosphate + 6-Geranylgeranyl-2-methylbenzene-1,4-diol + CO2 (R10708, EC 2.5.1.116). Catalysed by homogentisate phytyltransferase / homogentisate geranylgeranyltransferase: EUTSA_v10022720mg.
(8) 6-Geranylgeranyl-2-methylbenzene-1,4-diol <=> 6-Geranylgeranyl-2,3-dimethylbenzene-1,4-diol. S-Adenosyl-L-methionine + 6-Geranylgeranyl-2-methylbenzene-1,4-diol <=> S-Adenosyl-L-homocysteine + 6-Geranylgeranyl-2,3-dimethylbenzene-1,4-diol (R10710, EC 2.1.1.295). Catalysed by MPBQ/MSBQ methyltransferase: EUTSA_v10006087mg.
(9) 6-Geranylgeranyl-2,3-dimethylbenzene-1,4-diol <=> gamma-Tocotrienol. gamma-Tocotrienol <=> 6-Geranylgeranyl-2,3-dimethylbenzene-1,4-diol (R10624, EC 5.5.1.24). Catalysed by tocopherol cyclase: EUTSA_v10025006mg.
(10) gamma-Tocotrienol <=> alpha-Tocotrienol. S-Adenosyl-L-methionine + gamma-Tocotrienol <=> S-Adenosyl-L-homocysteine + alpha-Tocotrienol (R10491, EC 2.1.1.95). Catalysed by tocopherol O-methyltransferase: EUTSA_v10018768mg.
(11) From the product of step 7: 6-Geranylgeranyl-2-methylbenzene-1,4-diol <=> delta-Tocotrienol. delta-Tocotrienol <=> 6-Geranylgeranyl-2-methylbenzene-1,4-diol (R10623, EC 5.5.1.24). Catalysed by tocopherol cyclase: EUTSA_v10025006mg.
(12) delta-Tocotrienol <=> beta-Tocotrienol. S-Adenosyl-L-methionine + delta-Tocotrienol <=> S-Adenosyl-L-homocysteine + beta-Tocotrienol (R10492, EC 2.1.1.95). Catalysed by tocopherol O-methyltransferase: EUTSA_v10018768mg.

## Lycopene biosynthesis, geranylgeranyl-PP => lycopene (module M00097, complete in this genome)
(1) Geranylgeranyl diphosphate <=> Prephytoene diphosphate. 2 Geranylgeranyl diphosphate <=> Diphosphate + Prephytoene diphosphate (R02065, EC 2.5.1.32). Catalysed by 15-cis-phytoene synthase: EUTSA_v10013608mg.
(2) Prephytoene diphosphate <=> 15-cis-Phytoene. Prephytoene diphosphate <=> Diphosphate + 15-cis-Phytoene (R04218, EC 2.5.1.32). Catalysed by 15-cis-phytoene synthase: EUTSA_v10013608mg.
(3) 15-cis-Phytoene <=> 15,9'-dicis-Phytofluene. 15-cis-Phytoene + Plastoquinone <=> 15,9'-dicis-Phytofluene + Plastoquinol (R09653, EC 1.3.5.5). Catalysed by 15-cis-phytoene desaturase: EUTSA_v10024795mg.
(4) 15,9'-dicis-Phytofluene <=> 9,15,9'-tricis-zeta-Carotene. 15,9'-dicis-Phytofluene + Plastoquinone <=> 9,15,9'-tricis-zeta-Carotene + Plastoquinol (R09654, EC 1.3.5.5). Catalysed by 15-cis-phytoene desaturase: EUTSA_v10024795mg.
(5) 9,15,9'-tricis-zeta-Carotene <=> 9,9'-dicis-zeta-Carotene (R09655, EC 5.2.1.12). Catalysed by zeta-carotene isomerase: EUTSA_v10007996mg.
(6) 9,9'-dicis-zeta-Carotene <=> 7,9,9'-tricis-Neurosporene. 9,9'-dicis-zeta-Carotene + Quinone <=> 7,9,9'-tricis-Neurosporene + Hydroquinone (R09656, EC 1.3.5.6). Catalysed by zeta-carotene desaturase: EUTSA_v10020402mg.
(7) 7,9,9'-tricis-Neurosporene <=> 7,9,7',9'-tetracis-Lycopene. 7,9,9'-tricis-Neurosporene + Quinone <=> 7,9,7',9'-tetracis-Lycopene + Hydroquinone (R09658, EC 1.3.5.6). Catalysed by zeta-carotene desaturase: EUTSA_v10020402mg.
(8) 7,9,7',9'-tetracis-Lycopene <=> Lycopene (R07512, EC 5.2.1.13). Catalysed by prolycopene isomerase: EUTSA_v10007141mg.
(9) From the product of step 2: 15-cis-Phytoene <=> all-trans-Phytofluene. Reaction R09692. No gene is listed for this step.
(10) all-trans-Phytofluene <=> all-trans-zeta-Carotene. all-trans-Phytofluene + Acceptor <=> all-trans-zeta-Carotene + Reduced acceptor (R04787, EC 1.3.5.5). Catalysed by 15-cis-phytoene desaturase: EUTSA_v10024795mg.
(11) all-trans-zeta-Carotene <=> all-trans-Neurosporene. all-trans-zeta-Carotene + Reduced acceptor + Oxygen <=> all-trans-Neurosporene + 2 H2O + Acceptor (R04798, EC 1.3.5.6). Catalysed by zeta-carotene desaturase: EUTSA_v10020402mg.
(12) all-trans-Neurosporene <=> Lycopene. all-trans-Neurosporene + Reduced acceptor + Oxygen <=> Lycopene + Acceptor + 2 H2O (R04800, EC 1.3.5.6). Catalysed by zeta-carotene desaturase: EUTSA_v10020402mg.

## Photorespiration (module M00532, complete in this genome)
(1) D-Ribulose 1,5-bisphosphate <=> 2-Phosphoglycolate + 3-Phospho-D-glycerate. D-Ribulose 1,5-bisphosphate + Oxygen <=> 3-Phospho-D-glycerate + 2-Phosphoglycolate (R03140, EC 4.1.1.39). Catalysed by ribulose-bisphosphate carboxylase large chain: rbcL (ASK66_gp059), EUTSA_v10010325mg; ribulose-bisphosphate carboxylase small chain: EUTSA_v10019199mg, EUTSA_v10019202mg, EUTSA_v10027955mg.
(2) 2-Phosphoglycolate <=> Glycolate. 2-Phosphoglycolate + H2O <=> Glycolate + Orthophosphate (R01334, EC 3.1.3.18). Catalysed by phosphoglycolate phosphatase: EUTSA_v10000974mg, EUTSA_v10027809mg.
(3) Glycolate + Oxygen <=> Glyoxylate + Hydrogen peroxide (R00475, EC 1.1.3.15). Catalysed by (S)-2-hydroxy-acid oxidase: EUTSA_v10018744mg, EUTSA_v10020979mg, EUTSA_v10020982mg, EUTSA_v10020996mg, EUTSA_v10025514mg.
(4) Hydrogen peroxide <=> Oxygen. 2 Hydrogen peroxide <=> Oxygen + 2 H2O (R00009, EC 1.11.1.6). Catalysed by catalase: EUTSA_v10007472mg, EUTSA_v10007795mg, EUTSA_v10024932mg.
(5) From the product of step 3: Glyoxylate + L-Glutamate <=> 2-Oxoglutarate + Glycine. Glycine + 2-Oxoglutarate <=> Glyoxylate + L-Glutamate (R00372, EC 2.6.1.4, 2.6.1.44). Catalysed by alanine-glyoxylate transaminase / (R)-3-amino-2-methylpropionate-pyruvate transaminase: EUTSA_v10016589mg, EUTSA_v10025073mg; alanine-glyoxylate transaminase / serine-glyoxylate transaminase / serine-pyruvate transaminase: EUTSA_v10022711mg; glutamate--glyoxylate aminotransferase: EUTSA_v10007514mg, EUTSA_v10018474mg.
  Alternative to step 5: Glyoxylate => Glycine. L-Alanine + Glyoxylate <=> Pyruvate + Glycine (R00369, EC 2.6.1.44). Catalysed by alanine-glyoxylate transaminase / (R)-3-amino-2-methylpropionate-pyruvate transaminase: EUTSA_v10016589mg, EUTSA_v10025073mg; alanine-glyoxylate transaminase / serine-glyoxylate transaminase / serine-pyruvate transaminase: EUTSA_v10022711mg; glutamate--glyoxylate aminotransferase: EUTSA_v10007514mg, EUTSA_v10018474mg.
(6) Glycine <=> L-Serine. 5,10-Methylenetetrahydrofolate + Glycine + H2O <=> Tetrahydrofolate + L-Serine (R00945, EC 2.1.2.1). Catalysed by glycine hydroxymethyltransferase: EUTSA_v10003888mg, EUTSA_v10007136mg, EUTSA_v10018408mg, EUTSA_v10024908mg, EUTSA_v10024909mg, EUTSA_v10024934mg, EUTSA_v10025102mg.
(7) L-Serine + Glyoxylate <=> Hydroxypyruvate + Glycine (R00588, EC 2.6.1.45). Catalysed by alanine-glyoxylate transaminase / serine-glyoxylate transaminase / serine-pyruvate transaminase: EUTSA_v10022711mg.
(8) Hydroxypyruvate <=> D-Glycerate. D-Glycerate + NAD+ <=> Hydroxypyruvate + NADH + H+ (R01388, EC 1.1.1.29, 1.1.1.81). Catalysed by glycerate dehydrogenase: EUTSA_v10018534mg; glyoxylate/hydroxypyruvate reductase: EUTSA_v10008209mg, EUTSA_v10018906mg. Alternatively: D-Glycerate + NADP+ <=> Hydroxypyruvate + NADPH + H+ (R01392, EC 1.1.1.79, 1.1.1.81). Catalysed by glyoxylate/hydroxypyruvate reductase: EUTSA_v10008209mg, EUTSA_v10018906mg; glyoxylate/succinic semialdehyde reductase: EUTSA_v10002631mg, EUTSA_v10008217mg.
(9) D-Glycerate <=> 3-Phospho-D-glycerate. ATP + D-Glycerate <=> ADP + 3-Phospho-D-glycerate (R01514, EC 2.7.1.31). Catalysed by D-glycerate 3-kinase: EUTSA_v10018540mg.
(10) From the product of step 7: Glycine <=> Ammonia. Glycine + Tetrahydrofolate + NAD+ <=> 5,10-Methylenetetrahydrofolate + Ammonia + CO2 + NADH + H+ (R01221, EC 1.4.1.27). Catalysed by glycine cleavage system P protein (glycine dehydrogenase): EUTSA_v10001891mg, EUTSA_v10024257mg; dihydrolipoyl dehydrogenase: EUTSA_v10011408mg, EUTSA_v10020389mg, EUTSA_v10020551mg, EUTSA_v10024608mg; glycine cleavage system T protein (aminomethyltransferase): EUTSA_v10007781mg; glycine cleavage system H protein: EUTSA_v10008944mg, EUTSA_v10017333mg, EUTSA_v10017361mg.

## Valine/isoleucine biosynthesis, pyruvate => valine / 2-oxobutanoate => isoleucine (module M00019, complete in this genome)
(1) Pyruvate <=> (S)-2-Acetolactate. (S)-2-Acetolactate + CO2 <=> 2 Pyruvate (R00226, EC 2.2.1.6). Catalysed by acetolactate synthase I/II/III large subunit: EUTSA_v10010177mg, EUTSA_v10011030mg; acetolactate synthase I/III small subunit: EUTSA_v10016107mg, EUTSA_v10016569mg.
(2) (S)-2-Acetolactate <=> 3-Hydroxy-3-methyl-2-oxobutanoic acid (R05071, EC 1.1.1.86). Catalysed by ketol-acid reductoisomerase: EUTSA_v10005853mg.
(3) 3-Hydroxy-3-methyl-2-oxobutanoic acid <=> (R)-2,3-Dihydroxy-3-methylbutanoate. (R)-2,3-Dihydroxy-3-methylbutanoate + NADP+ <=> 3-Hydroxy-3-methyl-2-oxobutanoic acid + NADPH + H+ (R04440, EC 1.1.1.86). Catalysed by ketol-acid reductoisomerase: EUTSA_v10005853mg.
  Alternative to steps 2-3: (S)-2-Acetolactate => (R)-2,3-Dihydroxy-3-methylbutanoate. (R)-2,3-Dihydroxy-3-methylbutanoate + NADP+ <=> (S)-2-Acetolactate + NADPH + H+ (R04439, EC 1.1.1.86). Catalysed by ketol-acid reductoisomerase: EUTSA_v10005853mg.
(4) (R)-2,3-Dihydroxy-3-methylbutanoate <=> 3-Methyl-2-oxobutanoic acid. (R)-2,3-Dihydroxy-3-methylbutanoate <=> 3-Methyl-2-oxobutanoic acid + H2O (R04441, EC 4.2.1.9). Catalysed by dihydroxy-acid dehydratase: EUTSA_v10002451mg.
(5) 3-Methyl-2-oxobutanoic acid <=> L-Valine. L-Valine + 2-Oxoglutarate <=> 3-Methyl-2-oxobutanoic acid + L-Glutamate (R01214, EC 2.6.1.42). Catalysed by branched-chain amino acid aminotransferase: EUTSA_v10007897mg, EUTSA_v10007903mg, EUTSA_v10010409mg, EUTSA_v10011586mg, EUTSA_v10011608mg.
(6) New starting compound: 2-Oxobutanoate <=> (S)-2-Aceto-2-hydroxybutanoate. Pyruvate + 2-Oxobutanoate <=> (S)-2-Aceto-2-hydroxybutanoate + CO2 (R08648, EC 2.2.1.6). Catalysed by acetolactate synthase I/II/III large subunit: EUTSA_v10010177mg, EUTSA_v10011030mg; acetolactate synthase I/III small subunit: EUTSA_v10016107mg, EUTSA_v10016569mg.
(7) (S)-2-Aceto-2-hydroxybutanoate <=> (R)-3-Hydroxy-3-methyl-2-oxopentanoate (R05069, EC 1.1.1.86). Catalysed by ketol-acid reductoisomerase: EUTSA_v10005853mg.
(8) (R)-3-Hydroxy-3-methyl-2-oxopentanoate <=> (R)-2,3-Dihydroxy-3-methylpentanoate. (R)-2,3-Dihydroxy-3-methylpentanoate + NADP+ <=> (R)-3-Hydroxy-3-methyl-2-oxopentanoate + NADPH + H+ (R05068, EC 1.1.1.86). Catalysed by ketol-acid reductoisomerase: EUTSA_v10005853mg.
(9) (R)-2,3-Dihydroxy-3-methylpentanoate <=> (S)-3-Methyl-2-oxopentanoic acid. (R)-2,3-Dihydroxy-3-methylpentanoate <=> (S)-3-Methyl-2-oxopentanoic acid + H2O (R05070, EC 4.2.1.9). Catalysed by dihydroxy-acid dehydratase: EUTSA_v10002451mg.
(10) (S)-3-Methyl-2-oxopentanoic acid <=> L-Isoleucine. L-Isoleucine + 2-Oxoglutarate <=> (S)-3-Methyl-2-oxopentanoic acid + L-Glutamate (R02199, EC 2.6.1.42). Catalysed by branched-chain amino acid aminotransferase: EUTSA_v10007897mg, EUTSA_v10007903mg, EUTSA_v10010409mg, EUTSA_v10011586mg, EUTSA_v10011608mg.

## Histidine biosynthesis, PRPP => histidine (module M00026, complete in this genome)
(1) 5-Phospho-alpha-D-ribose 1-diphosphate <=> 1-(5-Phospho-D-ribosyl)-ATP. 1-(5-Phospho-D-ribosyl)-ATP + Diphosphate <=> ATP + 5-Phospho-alpha-D-ribose 1-diphosphate (R01071, EC 2.4.2.17). Catalysed by ATP phosphoribosyltransferase: EUTSA_v10007791mg, EUTSA_v10023501mg.
(2) 1-(5-Phospho-D-ribosyl)-ATP <=> Phosphoribosyl-AMP. 1-(5-Phospho-D-ribosyl)-ATP + H2O <=> Phosphoribosyl-AMP + Diphosphate (R04035, EC 3.6.1.31). Catalysed by phosphoribosyl-AMP cyclohydrolase / phosphoribosyl-ATP pyrophosphohydrolase: EUTSA_v10008417mg.
(3) Phosphoribosyl-AMP <=> 5-(5-Phospho-D-ribosylaminoformimino)-1-(5-phosphoribosyl)-imidazole-4-carboxamide. Phosphoribosyl-AMP + H2O <=> 5-(5-Phospho-D-ribosylaminoformimino)-1-(5-phosphoribosyl)-imidazole-4-carboxamide (R04037, EC 3.5.4.19). Catalysed by phosphoribosyl-AMP cyclohydrolase / phosphoribosyl-ATP pyrophosphohydrolase: EUTSA_v10008417mg.
(4) 5-(5-Phospho-D-ribosylaminoformimino)-1-(5-phosphoribosyl)-imidazole-4-carboxamide <=> N-(5'-Phospho-D-1'-ribulosylformimino)-5-amino-1-(5''-phospho-D-ribosyl)-4-imidazolecarboxamide (R04640, EC 5.3.1.16). Catalysed by phosphoribosylformimino-5-aminoimidazole carboxamide ribotide isomerase: EUTSA_v10016966mg.
(5) N-(5'-Phospho-D-1'-ribulosylformimino)-5-amino-1-(5''-phospho-D-ribosyl)-4-imidazolecarboxamide <=> D-erythro-1-(Imidazol-4-yl)glycerol 3-phosphate. N-(5'-Phospho-D-1'-ribulosylformimino)-5-amino-1-(5''-phospho-D-ribosyl)-4-imidazolecarboxamide + L-Glutamine <=> D-erythro-1-(Imidazol-4-yl)glycerol 3-phosphate + 1-(5'-Phosphoribosyl)-5-amino-4-imidazolecarboxamide + L-Glutamate (R04558, EC 4.3.2.10). Catalysed by imidazole glycerol-phosphate synthase: EUTSA_v10024744mg.
(6) D-erythro-1-(Imidazol-4-yl)glycerol 3-phosphate <=> 3-(Imidazol-4-yl)-2-oxopropyl phosphate. D-erythro-1-(Imidazol-4-yl)glycerol 3-phosphate <=> 3-(Imidazol-4-yl)-2-oxopropyl phosphate + H2O (R03457, EC 4.2.1.19). Catalysed by imidazoleglycerol-phosphate dehydratase: EUTSA_v10021310mg, EUTSA_v10025980mg.
(7) 3-(Imidazol-4-yl)-2-oxopropyl phosphate <=> L-Histidinol phosphate. L-Histidinol phosphate + 2-Oxoglutarate <=> 3-(Imidazol-4-yl)-2-oxopropyl phosphate + L-Glutamate (R03243, EC 2.6.1.9). Catalysed by histidinol-phosphate aminotransferase: EUTSA_v10007345mg.
(8) L-Histidinol phosphate <=> L-Histidinol. L-Histidinol phosphate + H2O <=> L-Histidinol + Orthophosphate (R03013, EC 3.1.3.15). Catalysed by inositol-phosphate phosphatase / L-galactose 1-phosphate phosphatase / histidinol-phosphatase: EUTSA_v10025644mg.
(9) L-Histidinol <=> L-Histidinal. L-Histidinol + NAD+ <=> L-Histidinal + NADH + H+ (R03012, EC 1.1.1.23). Catalysed by histidinol dehydrogenase: EUTSA_v10004035mg.
(10) L-Histidinal <=> L-Histidine. L-Histidinal + H2O + NAD+ <=> L-Histidine + NADH + H+ (R01163, EC 1.1.1.23). Catalysed by histidinol dehydrogenase: EUTSA_v10004035mg.
